AGORA2 Escherichia coli DEC9E: Urea cycle
Organism: Escherichia coli DEC9E
9 reactions and 20 genes.

reaction | equation | compartment | EC | gene rule | PMID
ACGS: N-acetylglutamate synthase | Acetyl-CoA + L-glutamate => N-acetyl-L-glutamate(2-) + CoA + H+ | cytosol | 2.3.1.1 | 868179.3.3665_1.peg | -
ACODAr: Acetylornithine deacetylase, reversible | N(2)-acetyl-L-ornithine + H2O <=> Acetate + Ornithine | cytosol | 3.5.1.14, 3.5.1.16 | 868179.3.1785_14.peg or 868179.3.2345_10.peg or 868179.3.3438_14.peg or 868179.3.4378.peg | -
GLYAMDTRc: Glycine Amidinotransferase, Cytosolic | L-arginine + Glycine <=> guanidinoacetic acid + Ornithine | cytosol | 2.1.4.1 | BE89_RS10550 or BE89_RS20135 or BE89_RS04680 or WP_001003726.1 or BE89_RS24705 | -
OCBT: ornithine carbamoyltransferase | Carbamoyl phosphate + Ornithine <=> L-citrulline + H+ + phosphate | cytosol | 2.1.3.3 | 868179.3.5384_21.peg | -
ORNDC: Ornithine Decarboxylase | H+ + Ornithine => CO2 + Putrescine | cytosol | 4.1.1.17 | (BE89_RS07810 or WP_001342032.1 or BE89_RS21145 or WP_000839763.1) or (BE89_RS08495 or WP_001120706.1) | -
SPMS: Spermidine Synthase | S-Adenosylmethioninamine + Putrescine => 5-Methylthioadenosine + H+ + Spermidine | cytosol | 2.5.1.16 | BE89_RS24155 | -
AGPR: N-acetyl-g-glutamyl-phosphate reductase | 2-acetamido-5-oxopentanoate + NADP+ + phosphate <=> N-acetyl-L-gamma-glutamyl phosphate(3-) + H+ + NADPH | cytosol | 1.2.1.38 | 868179.3.4517_5.peg | -
G5SADs: L-Glutamate 5-Semialdehyde Dehydratase (Spontaneous) | L-Glutamate 5-semialdehyde => 1-Pyrroline-5-carboxylate + H2O + H+ | cytosol | - | - | -
r0156: L-Glutamine:Pyruvate Aminotransferase | L-glutamine + Pyruvate => 2-oxoglutaramate + L-alanine | cytosol | 2.6.1.15 | WP_000069226.1 | -

Genes: 868179.3.3665_1.peg, 868179.3.1785_14.peg, 868179.3.2345_10.peg, 868179.3.3438_14.peg, 868179.3.4378.peg, 868179.3.4517_5.peg, BE89_RS10550, BE89_RS20135, BE89_RS04680, WP_001003726.1, BE89_RS24705, 868179.3.5384_21.peg, BE89_RS07810, WP_001342032.1, BE89_RS21145, WP_000839763.1, BE89_RS08495, WP_001120706.1, BE89_RS24155, WP_000069226.1